One subsystem of Path2Models BMID000000141083, a genome-scale metabolic model of Veillonella parvula (strain ATCC 10790 / DSM 2008 / JCM 12972 / Te3): 23 reactions and 29 genes.
The model assigns no subsystems; reactions are grouped by the KEGG pathway of their KEGG reaction, so a group may be only a fragment of its pathway. Arrows are two-way because the pipeline did not curate directions.

1. pyruvate:pyruvate acetaldehydetransferase (decarboxylating), EC 2.2.1.6, 4.1.3.18
   H(+) + 2 pyruvate <-> CO(2) + 2-acetyllactate  (intracellular)
   Genes: Vpar_1438 or Vpar_1439 or MetaCyc_GHOS_1345_MONOMER or MetaCyc_GHOS_1346_MONOMER or MetaCyc_GHOS_1483_MONOMER or MetaCyc_GHOS_1484_MONOMER

2. 2,3-Dihydroxy-3-methylbutanoate:NADP+ oxidoreductase (isomerizing), EC 1.1.1.86
   H(+) + 2-acetyllactate + NADPH <-> NADP(+) + 2,3-dihydroxy-3-methylbutanoate  (intracellular)
   Genes: Vpar_1436 or MetaCyc_GHOS_1481_MONOMER

3. 2,3-Dihydroxy-3-methylbutanoate hydro-lyase, EC 4.2.1.9
   2,3-dihydroxy-3-methylbutanoate <-> H2O + 3-methyl-2-oxobutanoate  (intracellular)
   Genes: Vpar_1441 or MetaCyc_GHOS_1486_MONOMER

4. L-Valine:2-oxoglutarate aminotransferase, EC 2.6.1.42, 2.6.1.6
   3-methyl-2-oxobutanoate + L-glutamate <-> L-valine zwitterion + 2-oxoglutarate  (intracellular)
   Genes: Vpar_0745 or MetaCyc_GHOS_766_MONOMER

5. 5,10-Methylenetetrahydrofolate:3-methyl-2-oxobutanoate hydroxymethyltransferase, EC 2.1.2.11
   (6R)-5,10-methylenetetrahydrofolate + H2O + 3-methyl-2-oxobutanoate <-> (6S)-5,6,7,8-tetrahydrofolate + 2-dehydropantoate  (intracellular)

6. (R)-Pantoate:NADP+ 2-oxidoreductase, EC 1.1.1.169
   H(+) + NADPH + 2-dehydropantoate <-> NADP(+) + (R)-pantoate  (intracellular)

7. 5,6-Dihydrouracil:NADP+ oxidoreductase, EC 1.3.1.1, 1.3.1.2
   H(+) + uracil + NADPH <-> NADP(+) + 5,6-dihydrouracil  (intracellular)

8. 5,6-Dihydrouracil amidohydrolase, EC 3.5.2.2
   H2O + 5,6-dihydrouracil <-> H(+) + N-carbamoyl-beta-alaninate  (intracellular)
   Genes: Vpar_1266 or MetaCyc_GHOS_442_MONOMER or MetaCyc_GHOS_1298_MONOMER

9. N-Carbamoyl-beta-alanine amidohydrolase, EC 3.5.1.6
   2 H(+) + H2O + N-carbamoyl-beta-alaninate <-> CO(2) + beta-alanine zwitterion + NH4(+)  (intracellular)

10. (R)-Pantoate:beta-alanine ligase (AMP-forming), EC 6.3.2.1
   H(+) + diphosphate(3-) + AMP + (R)-pantothenate <-> beta-alanine zwitterion + ATP + (R)-pantoate  (intracellular)
   Genes: Vpar_0932 or MetaCyc_GHOS_959_MONOMER

11. L-aspartate 1-carboxy-lyase (beta-alanine-forming), EC 4.1.1.11, 4.1.1.15
   H(+) + L-aspartate(1-) <-> CO(2) + beta-alanine zwitterion  (intracellular)
   Genes: Vpar_0931 or MetaCyc_GHOS_958_MONOMER

12. Pantothenate amidohydrolase, EC 3.5.1.22
   H2O + (R)-pantothenate <-> beta-alanine zwitterion + (R)-pantoate  (intracellular)
   Genes: Vpar_0932

13. N-[(R)-4'-Phosphopantothenoyl]-L-cysteine carboxy-lyase, EC 4.1.1.36
   H(+) + N-[(R)-4-phosphonatopantothenoyl]-L-cysteinate <-> CO(2) + D-pantetheine 4'-phosphate  (intracellular)
   Genes: Vpar_0843 or MetaCyc_GHOS_870_MONOMER

14. ATP:pantothenate 4'-phosphotransferase, EC 2.7.1.33, 2.7.1.34
   H(+) + D-pantetheine 4'-phosphate + ADP <-> pantetheine + ATP  (intracellular)
   Genes: Vpar_0507

15. ATP:pantetheine-4'-phosphate adenylyltransferase, EC 2.7.7.3
   H(+) + ATP + D-pantetheine 4'-phosphate <-> diphosphate(3-) + 3'-dephospho-CoA(2-)  (intracellular)
   Genes: Vpar_0836 or MetaCyc_GHOS_863_MONOMER

16. ATP:dephospho-CoA 3'-phosphotransferase, EC 2.7.1.24
   H(+) + CoA + ADP <-> ATP + 3'-dephospho-CoA(2-)  (intracellular)
   Genes: Vpar_0779 or MetaCyc_GHOS_800_MONOMER

17. Dephospho-CoA nucleotidohydrolase, EC 3.6.1.9
   H2O + 3'-dephospho-CoA(2-) <-> 2 H(+) + AMP + D-pantetheine 4'-phosphate  (intracellular)
   Genes: Vpar_0836

18. [Acyl-carrier-protein] 4'-pantetheine-phosphohydrolase, EC 3.1.4.14
   H2O + holo-[acyl-carrier protein] <-> apo-[acyl-carrier protein] + D-pantetheine 4'-phosphate  (intracellular)

19. CoA:apo-[acyl-carrier-protein] pantetheinephosphotransferase, EC 2.7.8.-, 2.7.8.7
   CoA + apo-[acyl-carrier protein] <-> adenosine 3',5'-bisphosphate + holo-[acyl-carrier protein]  (intracellular)
   Genes: Vpar_1047 or MetaCyc_GHOS_1075_MONOMER

20. (R)-4'-Phosphopantothenate:L-cysteine ligase, EC 6.3.2.5
   H(+) + diphosphate(3-) + AMP + N-[(R)-4-phosphonatopantothenoyl]-L-cysteinate <-> ATP + (R)-4'-phosphopantothenate + L-cysteine zwitterion  (intracellular)
   Genes: Vpar_0843

21. (R)-4'-Phosphopantothenate:L-cysteine ligase, EC 6.3.2.5
   (R)-4'-phosphopantothenate + L-cysteine zwitterion + CTP(3-) <-> H(+) + diphosphate(3-) + CMP + N-[(R)-4-phosphonatopantothenoyl]-L-cysteinate  (intracellular)
   Genes: Vpar_0843 or MetaCyc_GHOS_870_MONOMER

22. ATP:pantothenate 4'-phosphotransferase, EC 2.7.1.33
   H(+) + N-[(R)-4-phosphonatopantothenoyl]-L-cysteinate + ADP <-> ATP + N-[(R)-pantothenoyl]-L-cysteinate  (intracellular)
   Genes: Vpar_0507

23. ATP:pantothenate 4'-phosphotransferase, EC 2.7.1.33
   H(+) + (R)-4'-phosphopantothenate + ADP <-> ATP + (R)-pantothenate  (intracellular)
   Genes: Vpar_0507 or MetaCyc_GHOS_524_MONOMER

Genes: Vpar_1266, MetaCyc_GHOS_442_MONOMER, MetaCyc_GHOS_1298_MONOMER, Vpar_0745, MetaCyc_GHOS_766_MONOMER, Vpar_1441, MetaCyc_GHOS_1486_MONOMER, Vpar_1438, Vpar_1439, MetaCyc_GHOS_1345_MONOMER, MetaCyc_GHOS_1346_MONOMER, MetaCyc_GHOS_1483_MONOMER, MetaCyc_GHOS_1484_MONOMER, Vpar_0932, MetaCyc_GHOS_959_MONOMER, Vpar_0931, MetaCyc_GHOS_958_MONOMER, Vpar_0779, MetaCyc_GHOS_800_MONOMER, Vpar_1047, MetaCyc_GHOS_1075_MONOMER, Vpar_0507, Vpar_0843, MetaCyc_GHOS_870_MONOMER, MetaCyc_GHOS_524_MONOMER, Vpar_1436, MetaCyc_GHOS_1481_MONOMER, Vpar_0836, MetaCyc_GHOS_863_MONOMER

Subsystem: Pantothenate and CoA biosynthesis